iFap484 (SophiaSantos/DesignOptimizationMicrobialCommunities): Cell Envelope Biosynthesis
Organism: an organism or community that the file does not name
91 reactions.
The model file names no subsystems; reactions are grouped by the subsystem or pathway that their identifiers have in BiGG, VMH, KEGG or MetaCyc, so a group may be only a fragment of its pathway.

reaction | equation | compartment | EC | gene rule | PMID
GF6PTA: Glutamine-fructose-6-phosphate transaminase | D-Fructose 6-phosphate_C6H13O9P + L-Glutamine → L-Glutamate_C5H9NO4 + D-Glucosamine 6-phosphate_C6H14NO8P | cytosol | 2.6.1.16 | - | -
PGAMT: Phosphoglucosamine mutase | D-Glucosamine 1-phosphate ⇌ D-Glucosamine 6-phosphate_C6H14NO8P | cytosol | 5.4.2.10 | - | -
GLUR: Glutamate racemase | D-Glutamate_C5H9NO4 ⇌ L-Glutamate_C5H9NO4 | cytosol | 5.1.1.3 | - | -
G1PTT: Glucose-1-phosphate thymidylyltransferase | H+ + D-Glucose 1-phosphate + dTTP → Diphosphate_H4O7P2 + dTDPglucose | cytosol | 2.7.7.24 | - | -
TDPGDH: DTDPglucose 4,6-dehydratase | dTDPglucose → H2O_H2O + dTDP-4-dehydro-6-deoxy-D-glucose_C16H22N2O15P2 | cytosol | 4.2.1.46 | - | -
TDPDRE: DTDP-4-dehydrorhamnose 3,5-epimerase | dTDP-4-dehydro-6-deoxy-D-glucose_C16H22N2O15P2 → dTDP-4-dehydro-6-deoxy-L-mannose | cytosol | 5.1.3.13 | - | -
TDPDRR: DTDP-4-dehydrorhamnose reductase | H+ + NADPH_C21H30N7O17P3 + dTDP-4-dehydro-6-deoxy-L-mannose → NADP+_C21H28N7O17P3 + dTDP-L-rhamnose | cytosol | 1.1.1.133 | - | -
3OAR40: 3-oxoacyl-[acyl-carrier-protein] reductase (n-C4:0) | H+ + NADPH_C21H30N7O17P3 + Acetoacetyl-ACP_C15H25N2O9PRS ⇌ NADP+_C21H28N7O17P3 + (3R)-3-Hydroxyacyl-[acyl-carrier protein]_C15H27N2O9PRS | cytosol | 1.1.1.100 | - | -
3HAD40: 3-hydroxyacyl-[acyl-carrier-protein] dehydratase (n-C4:0) | (3R)-3-Hydroxyacyl-[acyl-carrier protein]_C15H27N2O9PRS → H2O_H2O + But-2-enoyl-[acyl-carrier protein]_C15H25N2O8PRS | cytosol | 4.2.1.58 | - | -
EAR40x: Enoyl-[acyl-carrier-protein] reductase (NADH) (n-C4:0) | H+ + NADH + But-2-enoyl-[acyl-carrier protein]_C15H25N2O8PRS → NAD+_C21H27N7O14P2 + Butyryl-ACP (n-C4:0ACP)_C15H27N2O8PRS | cytosol | 2.3.1.- | - | -
3OAS60: 3-oxoacyl-[acyl-carrier-protein] synthase (n-C6:0) | H+ + Malonyl-[acyl-carrier protein]_C14H22N2O10PRS + Butyryl-ACP (n-C4:0ACP)_C15H27N2O8PRS → acyl carrier protein_C11H21N2O7PRS + 3-Oxohexanoyl-[acyl-carrier protein]_C17H29N2O9PRS + CO2_CO2 | cytosol | 2.3.1.86 | - | -
3OAR60: 3-oxoacyl-[acyl-carrier-protein] reductase (n-C6:0) | H+ + NADPH_C21H30N7O17P3 + 3-Oxohexanoyl-[acyl-carrier protein]_C17H29N2O9PRS ⇌ NADP+_C21H28N7O17P3 + (R)-3-Hydroxyhexanoyl-[acyl-carrier protein]_C17H31N2O9PRS | cytosol | 1.1.1.100, 2.3.1.-, 2.3.1.85 | - | -
3HAD60: 3-hydroxyacyl-[acyl-carrier-protein] dehydratase (n-C6:0) | (R)-3-Hydroxyhexanoyl-[acyl-carrier protein]_C17H31N2O9PRS → H2O_H2O + trans-Hex-2-enoyl-[acyl-carrier protein]_C17H29N2O8PRS | cytosol | 2.3.1.-, 2.3.1.85, 2.3.1.86 | - | -
UDCPDP: Undecaprenyl-diphosphatase | H2O_H2O + Undecaprenyl diphosphate_C55H92O7P2 → H+ + Phosphate_H3O4P + Undecaprenyl phosphate_C55H91O4P | cytosol | - | - | -
ALAALAr: D-alanine-D-alanine ligase (reversible) | ATP + 2 D-Alanine ⇌ H+ + D-Alanyl-D-alanine + Phosphate_H3O4P + ADP_C10H15N5O10P2 | cytosol | 6.3.2.4 | - | -
UGMDDS: UDP-N-acetylmuramoyl-L-alanyl-D-glutamyl-meso-2,6-diaminopimeloyl-D-alanyl-D-alanine synthetase | ATP + D-Alanyl-D-alanine + UDP-N-acetylmuramoyl-L-alanyl-D-gamma-glutamyl-meso-2,6-diaminopimelate_C35H55N7O26P2 → H+ + UDP-N-acetylmuramoyl-L-alanyl-D-glutamyl-meso-2,6-diaminopimeloyl-D-alanyl-D-alanine + Phosphate_H3O4P + ADP_C10H15N5O10P2 | cytosol | 6.3.2.10 | - | -
PAPPT3: Phospho-N-acetylmuramoyl-pentapeptide-transferase (meso-2,6-diaminopimelate) | UDP-N-acetylmuramoyl-L-alanyl-D-glutamyl-meso-2,6-diaminopimeloyl-D-alanyl-D-alanine + Undecaprenyl phosphate_C55H91O4P → Undecaprenyl-diphospho-N-acetylmuramoyl-L-alanyl-D-glutamyl-meso-2,6-diaminopimeloyl-D-alanyl-D-alanine + UMP | cytosol | 2.7.8.13 | - | -
UAGPT3: UDP-N-acetylglucosamine-N-acetylmuramyl-(pentapeptide)pyrophosphoryl-undecaprenol N-acetylglucosamine transferase | Undecaprenyl-diphospho-N-acetylmuramoyl-L-alanyl-D-glutamyl-meso-2,6-diaminopimeloyl-D-alanyl-D-alanine + UDP-N-acetyl-D-glucosamine → H+ + Undecaprenyl-diphospho-N-acetylmuramoyl-(N-acetylglucosamine)-L-ala-D-glu-meso-2,6-diaminopimeloyl-D-ala-D-ala + UDP | cytosol | 2.4.1.227 | - | -
EAR60x: Enoyl-[acyl-carrier-protein] reductase (NADH) (n-C6:0) | H+ + NADH + trans-Hex-2-enoyl-[acyl-carrier protein]_C17H29N2O8PRS → NAD+_C21H27N7O14P2 + Hexanoyl-ACP (n-C6:0ACP)_C17H31N2O8PRS | cytosol | 2.3.1.- | - | -
3OAS80: 3-oxoacyl-[acyl-carrier-protein] synthase (n-C8:0) | H+ + Malonyl-[acyl-carrier protein]_C14H22N2O10PRS + Hexanoyl-ACP (n-C6:0ACP)_C17H31N2O8PRS → acyl carrier protein_C11H21N2O7PRS + CO2_CO2 + 3-Oxooctanoyl-[acyl-carrier protein]_C19H33N2O9PRS | cytosol | 2.3.1.86 | - | -
3OAR80: 3-oxoacyl-[acyl-carrier-protein] reductase (n-C8:0) | H+ + NADPH_C21H30N7O17P3 + 3-Oxooctanoyl-[acyl-carrier protein]_C19H33N2O9PRS ⇌ NADP+_C21H28N7O17P3 + (R)-3-Hydroxyoctanoyl-[acyl-carrier protein]_C19H35N2O9PRS | cytosol | 1.1.1.100, 2.3.1.-, 2.3.1.85 | - | -
3HAD80: 3-hydroxyacyl-[acyl-carrier-protein] dehydratase (n-C8:0) | (R)-3-Hydroxyoctanoyl-[acyl-carrier protein]_C19H35N2O9PRS → H2O_H2O + trans-Oct-2-enoyl-[acyl-carrier protein]_C19H33N2O8PRS | cytosol | 2.3.1.-, 2.3.1.85, 2.3.1.86 | - | -
EAR80y: Enoyl-[acyl-carrier-protein] reductase (NADPH) (n-C8:0) | trans-Oct-2-enoyl-[acyl-carrier protein]_C19H33N2O8PRS + H+ + NADPH_C21H30N7O17P3 → Octanoyl-ACP (n-C8:0ACP)_C19H35N2O8PRS + NADP+_C21H28N7O17P3 | cytosol | 2.3.1.86 | - | -
3OAR160: 3-oxoacyl-[acyl-carrier-protein] reductase (n-C16:0) | H+ + NADPH_C21H30N7O17P3 + 3-Oxohexadecanoyl-[acyl-carrier protein]_C27H49N2O9PRS ⇌ NADP+_C21H28N7O17P3 + R-3-hydroxypalmitoyl-[acyl-carrier protein]_C27H51N2O9PRS | cytosol | 1.1.1.100, 2.3.1.-, 2.3.1.85 | - | -
3HAD160: 3-hydroxyacyl-[acyl-carrier-protein] dehydratase (n-C16:0) | R-3-hydroxypalmitoyl-[acyl-carrier protein]_C27H51N2O9PRS → trans-Hexadec-2-enoyl-[acyl-carrier protein]_C27H49N2O8PRS + H2O_H2O | cytosol | 2.3.1.-, 2.3.1.85, 2.3.1.86 | - | -
EAR160x: Enoyl-[acyl-carrier-protein] reductase (NADH) (n-C16:0) | trans-Hexadec-2-enoyl-[acyl-carrier protein]_C27H49N2O8PRS + H+ + NADH → NAD+_C21H27N7O14P2 + Palmitoyl-ACP (n-C16:0ACP)_C27H51N2O8PRS | cytosol | 1.3.1.9 | - | -
3OAS180: 3-oxoacyl-[acyl-carrier-protein] synthase (n-C18:0) | H+ + Malonyl-[acyl-carrier protein]_C14H22N2O10PRS + Palmitoyl-ACP (n-C16:0ACP)_C27H51N2O8PRS → acyl carrier protein_C11H21N2O7PRS + 3-Oxooctadecanoyl-[acyl-carrier protein]_C29H53N2O9PRS + CO2_CO2 | cytosol | 2.3.1.41 | - | -
3OAR180: 3-oxoacyl-[acyl-carrier-protein] reductase (n-C18:0) | H+ + 3-Oxooctadecanoyl-[acyl-carrier protein]_C29H53N2O9PRS + NADPH_C21H30N7O17P3 ⇌ NADP+_C21H28N7O17P3 + (R)-3-Hydroxyoctadecanoyl-[acyl-carrier protein]_C29H55N2O9PRS | cytosol | 1.1.1.100 | - | -
3HAD180: 3-hydroxyacyl-[acyl-carrier-protein] dehydratase (n-C18:0) | (R)-3-Hydroxyoctadecanoyl-[acyl-carrier protein]_C29H55N2O9PRS → H2O_H2O + trans-octadec-2-enoyl-[acyl-carrier protein]_C29H53N2O8PRS | cytosol | 2.3.1.-, 4.2.1.-, 4.2.1.61 | - | -
EAR180x: Enoyl-[acyl-carrier-protein] reductase (NADH) (n-C18:0) | H+ + NADH + trans-octadec-2-enoyl-[acyl-carrier protein]_C29H53N2O8PRS → NAD+_C21H27N7O14P2 + Octadecanoyl-ACP (n-C18:0ACP)_C29H55N2O8PRS | cytosol | 1.3.1.9 | - | -
EAR180y: Enoyl-[acyl-carrier-protein] reductase (NADPH) (n-C18:0) | H+ + NADPH_C21H30N7O17P3 + trans-octadec-2-enoyl-[acyl-carrier protein]_C29H53N2O8PRS → NADP+_C21H28N7O17P3 + Octadecanoyl-ACP (n-C18:0ACP)_C29H55N2O8PRS | cytosol | 1.3.1.10 | - | -
3OAR140: 3-oxoacyl-[acyl-carrier-protein] reductase (n-C14:0) | 3-Oxotetradecanoyl-[acyl-carrier protein]_C25H45N2O9PRS + H+ + NADPH_C21H30N7O17P3 ⇌ NADP+_C21H28N7O17P3 + (R)-3-Hydroxytetradecanoyl-[acyl-carrier protein]_C25H47N2O9PRS | cytosol | 1.1.1.100, 2.3.1.-, 2.3.1.85 | - | -
3HAD140: 3-hydroxyacyl-[acyl-carrier-protein] dehydratase (n-C14:0) | (R)-3-Hydroxytetradecanoyl-[acyl-carrier protein]_C25H47N2O9PRS → H2O_H2O + trans-Tetradec-2-enoyl-[acyl-carrier protein]_C25H45N2O8PRS | cytosol | 2.3.1.-, 2.3.1.85, 2.3.1.86 | - | -
EAR140x: Enoyl-[acyl-carrier-protein] reductase (NADH) (n-C14:0) | H+ + trans-Tetradec-2-enoyl-[acyl-carrier protein]_C25H45N2O8PRS + NADH → Myristoyl-ACP (n-C14:0ACP)_C25H47N2O8PRS + NAD+_C21H27N7O14P2 | cytosol | 2.3.1.- | - | -
3OAS160: 3-oxoacyl-[acyl-carrier-protein] synthase (n-C16:0) | Myristoyl-ACP (n-C14:0ACP)_C25H47N2O8PRS + H+ + Malonyl-[acyl-carrier protein]_C14H22N2O10PRS → acyl carrier protein_C11H21N2O7PRS + 3-Oxohexadecanoyl-[acyl-carrier protein]_C27H49N2O9PRS + CO2_CO2 | cytosol | 2.3.1.86 | - | -
EAR140y: Enoyl-[acyl-carrier-protein] reductase (NADPH) (n-C14:0) | H+ + trans-Tetradec-2-enoyl-[acyl-carrier protein]_C25H45N2O8PRS + NADPH_C21H30N7O17P3 → NADP+_C21H28N7O17P3 + Myristoyl-ACP (n-C14:0ACP)_C25H47N2O8PRS | cytosol | 2.3.1.86 | - | -
3OAR120: 3-oxoacyl-[acyl-carrier-protein] reductase (n-C12:0) | 3-Oxododecanoyl-[acyl-carrier protein]_C23H41N2O9PRS + H+ + NADPH_C21H30N7O17P3 ⇌ NADP+_C21H28N7O17P3 + (R)-3-Hydroxydodecanoyl-[acyl-carrier protein]_C23H43N2O9PRS | cytosol | 1.1.1.100, 2.3.1.-, 2.3.1.85 | - | -
3HAD120: 3-hydroxyacyl-[acyl-carrier-protein] dehydratase (n-C12:0) | (R)-3-Hydroxydodecanoyl-[acyl-carrier protein]_C23H43N2O9PRS → H2O_H2O + trans-Dodec-2-enoyl-[acyl-carrier protein]_C23H41N2O8PRS | cytosol | 2.3.1.-, 2.3.1.85, 2.3.1.86 | - | -
EAR120x: Enoyl-[acyl-carrier-protein] reductase (NADH) (n-C12:0) | H+ + NADH + trans-Dodec-2-enoyl-[acyl-carrier protein]_C23H41N2O8PRS → NAD+_C21H27N7O14P2 + Dodecanoyl-ACP (n-C12:0ACP)_C23H43N2O8PRS | cytosol | 2.3.1.- | - | -
3OAS140: 3-oxoacyl-[acyl-carrier-protein] synthase (n-C14:0) | H+ + Dodecanoyl-ACP (n-C12:0ACP)_C23H43N2O8PRS + Malonyl-[acyl-carrier protein]_C14H22N2O10PRS → 3-Oxotetradecanoyl-[acyl-carrier protein]_C25H45N2O9PRS + acyl carrier protein_C11H21N2O7PRS + CO2_CO2 | cytosol | 2.3.1.86 | - | -
EAR120y: Enoyl-[acyl-carrier-protein] reductase (NADPH) (n-C12:0) | H+ + NADPH_C21H30N7O17P3 + trans-Dodec-2-enoyl-[acyl-carrier protein]_C23H41N2O8PRS → NADP+_C21H28N7O17P3 + Dodecanoyl-ACP (n-C12:0ACP)_C23H43N2O8PRS | cytosol | 2.3.1.86 | - | -
3OAR100: 3-oxoacyl-[acyl-carrier-protein] reductase (n-C10:0) | H+ + NADPH_C21H30N7O17P3 + 3-Oxodecanoyl-[acyl-carrier protein]_C21H37N2O9PRS ⇌ NADP+_C21H28N7O17P3 + (R)-3-Hydroxydecanoyl-[acyl-carrier protein]_C21H39N2O9PRS | cytosol | 1.1.1.100, 2.3.1.-, 2.3.1.85 | - | -
3HAD100: 3-hydroxyacyl-[acyl-carrier-protein] dehydratase (n-C10:0) | (R)-3-Hydroxydecanoyl-[acyl-carrier protein]_C21H39N2O9PRS → trans-Dec-2-enoyl-[acyl-carrier protein]_C21H37N2O8PRS + H2O_H2O | cytosol | 2.3.1.-, 2.3.1.85, 2.3.1.86 | - | -
EAR100x: Enoyl-[acyl-carrier-protein] reductase (NADH) (n-C10:0) | trans-Dec-2-enoyl-[acyl-carrier protein]_C21H37N2O8PRS + H+ + NADH → NAD+_C21H27N7O14P2 + Decanoyl-ACP (n-C10:0ACP)_C21H39N2O8PRS | cytosol | 2.3.1.- | - | -
3OAS120: 3-oxoacyl-[acyl-carrier-protein] synthase (n-C12:0) | H+ + Decanoyl-ACP (n-C10:0ACP)_C21H39N2O8PRS + Malonyl-[acyl-carrier protein]_C14H22N2O10PRS → 3-Oxododecanoyl-[acyl-carrier protein]_C23H41N2O9PRS + acyl carrier protein_C11H21N2O7PRS + CO2_CO2 | cytosol | 2.3.1.86 | - | -
EAR100y: Enoyl-[acyl-carrier-protein] reductase (NADPH) (n-C10:0) | trans-Dec-2-enoyl-[acyl-carrier protein]_C21H37N2O8PRS + H+ + NADPH_C21H30N7O17P3 → NADP+_C21H28N7O17P3 + Decanoyl-ACP (n-C10:0ACP)_C21H39N2O8PRS | cytosol | 2.3.1.86 | - | -
T2DECAI: Trans-2-decenoyl-ACP isomerase | trans-Dec-2-enoyl-[acyl-carrier protein]_C21H37N2O8PRS ⇌ cis-dec-3-enoyl-[acyl-carrier protein] (n-C10:1)_C21H37N2O8PRS | cytosol | - | - | -
3OAS121: 3-oxoacyl-[acyl-carrier-protein] synthase (n-C12:1) | H+ + cis-dec-3-enoyl-[acyl-carrier protein] (n-C10:1)_C21H37N2O8PRS + Malonyl-[acyl-carrier protein]_C14H22N2O10PRS → acyl carrier protein_C11H21N2O7PRS + CO2_CO2 + 3-oxo-cis-dodec-5-enoyl-[acyl-carrier protein]_C23H39N2O9PRS | cytosol | 2.3.1.41 | - | -
3OAR121: 3-oxoacyl-[acyl-carrier-protein] reductase (n-C12:1) | H+ + NADPH_C21H30N7O17P3 + 3-oxo-cis-dodec-5-enoyl-[acyl-carrier protein]_C23H39N2O9PRS → NADP+_C21H28N7O17P3 + (R)-3-hydroxy-cis-dodec-5-enoyl-[acyl-carrier protein]_C23H41N2O9PRS | cytosol | 1.1.1.100 | - | -
3HAD121: 3-hydroxyacyl-[acyl-carrier-protein] dehydratase (n-C12:1) | (R)-3-hydroxy-cis-dodec-5-enoyl-[acyl-carrier protein]_C23H41N2O9PRS → H2O_H2O + trans-3-cis-5-dodecenoyl-[acyl-carrier protein]_C23H39N2O8PRS | cytosol | 4.2.1.61 | - | -
EAR121y: Enoyl-[acyl-carrier-protein] reductase (NADPH) (n-C12:1) | H+ + NADPH_C21H30N7O17P3 + trans-3-cis-5-dodecenoyl-[acyl-carrier protein]_C23H39N2O8PRS → NADP+_C21H28N7O17P3 + cis-dodec-5-enoyl-[acyl-carrier protein] (n-C12:1)_C23H41N2O8PRS | cytosol | 1.3.1.10 | - | -
3OAS141: 3-oxoacyl-[acyl-carrier-protein] synthase (n-C14:1) | H+ + Malonyl-[acyl-carrier protein]_C14H22N2O10PRS + cis-dodec-5-enoyl-[acyl-carrier protein] (n-C12:1)_C23H41N2O8PRS → acyl carrier protein_C11H21N2O7PRS + 3-oxo-cis-myristol-7-eoyl-[acyl-carrier protein]_C25H43N2O9PRS + CO2_CO2 | cytosol | 2.3.1.41 | - | -
3OAR141: 3-oxoacyl-[acyl-carrier-protein] reductase (n-C14:1) | 3-oxo-cis-myristol-7-eoyl-[acyl-carrier protein]_C25H43N2O9PRS + H+ + NADPH_C21H30N7O17P3 → NADP+_C21H28N7O17P3 + (R)-3-hydroxy-cis-myristol-7-eoyl-[acyl-carrier protein]_C25H45N2O9PRS | cytosol | 1.1.1.100 | - | -
3HAD141: 3-hydroxyacyl-[acyl-carrier-protein] dehydratase (n-C14:1) | (R)-3-hydroxy-cis-myristol-7-eoyl-[acyl-carrier protein]_C25H45N2O9PRS → H2O_H2O + trans-3-cis-7-myristoleoyl-[acyl-carrier protein]_C25H43N2O8PRS | cytosol | 4.2.1.61 | - | -
EAR141y: Enoyl-[acyl-carrier-protein] reductase (NADPH) (n-C14:1) | H+ + NADPH_C21H30N7O17P3 + trans-3-cis-7-myristoleoyl-[acyl-carrier protein]_C25H43N2O8PRS → NADP+_C21H28N7O17P3 + cis-tetradec-7-enoyl-[acyl-carrier protein] (n-C14:1)_C25H45N2O8PRS | cytosol | 1.3.1.10 | - | -
3OAS161: 3-oxoacyl-[acyl-carrier-protein] synthase (n-C16:1) | H+ + cis-tetradec-7-enoyl-[acyl-carrier protein] (n-C14:1)_C25H45N2O8PRS + Malonyl-[acyl-carrier protein]_C14H22N2O10PRS → acyl carrier protein_C11H21N2O7PRS + CO2_CO2 + 3-oxo-cis-palm-9-eoyl-[acyl-carrier protein]_C27H47N2O9PRS | cytosol | 2.3.1.41 | - | -
3OAR161: 3-oxoacyl-[acyl-carrier-protein] reductase (n-C16:1) | H+ + NADPH_C21H30N7O17P3 + 3-oxo-cis-palm-9-eoyl-[acyl-carrier protein]_C27H47N2O9PRS → NADP+_C21H28N7O17P3 + (R)-3-hydroxy-cis-palm-9-eoyl-[acyl-carrier protein]_C27H49N2O9PRS | cytosol | 1.1.1.100 | - | -
3HAD161: 3-hydroxyacyl-[acyl-carrier-protein] dehydratase (n-C16:1) | (R)-3-hydroxy-cis-palm-9-eoyl-[acyl-carrier protein]_C27H49N2O9PRS → H2O_H2O + trans-3-cis-9-palmitoleoyl-[acyl-carrier protein]_C27H47N2O8PRS | cytosol | 4.2.1.61 | - | -
EAR161y: Enoyl-[acyl-carrier-protein] reductase (NADPH) (n-C16:1) | H+ + NADPH_C21H30N7O17P3 + trans-3-cis-9-palmitoleoyl-[acyl-carrier protein]_C27H47N2O8PRS → NADP+_C21H28N7O17P3 + cis-hexadec-9-enoyl-[acyl-carrier protein] (n-C16:1)_C27H49N2O8PRS | cytosol | 1.3.1.10 | - | -
3OAS181: 3-oxoacyl-[acyl-carrier-protein] synthase (n-C18:1) | H+ + Malonyl-[acyl-carrier protein]_C14H22N2O10PRS + cis-hexadec-9-enoyl-[acyl-carrier protein] (n-C16:1)_C27H49N2O8PRS → acyl carrier protein_C11H21N2O7PRS + CO2_CO2 + 3-oxo-cis-vacc-11-enoyl-[acyl-carrier protein]_C29H51N2O9PRS | cytosol | 2.3.1.179 | - | -
3OAR181: 3-oxoacyl-[acyl-carrier-protein] reductase (n-C18:1) | H+ + NADPH_C21H30N7O17P3 + 3-oxo-cis-vacc-11-enoyl-[acyl-carrier protein]_C29H51N2O9PRS → NADP+_C21H28N7O17P3 + (R)-3-hydroxy-cis-vacc-11-enoyl-[acyl-carrier protein]_C29H53N2O9PRS | cytosol | 1.1.1.100 | - | -
3HAD181: 3-hydroxyacyl-[acyl-carrier-protein] dehydratase (n-C18:1) | (R)-3-hydroxy-cis-vacc-11-enoyl-[acyl-carrier protein]_C29H53N2O9PRS → H2O_H2O + trans-3-cis-11-vacceoyl-[acyl-carrier protein]_C29H51N2O8PRS | cytosol | 4.2.1.61 | - | -
EAR181y: Enoyl-[acyl-carrier-protein] reductase (NADPH) (n-C18:1) | H+ + NADPH_C21H30N7O17P3 + trans-3-cis-11-vacceoyl-[acyl-carrier protein]_C29H51N2O8PRS → NADP+_C21H28N7O17P3 + cis-octadec-11-enoyl-[acyl-carrier protein] (n-C18:1)_C29H53N2O8PRS | cytosol | 1.3.1.10 | - | -
EAR181x: Enoyl-[acyl-carrier-protein] reductase (NADH) (n-C18:1) | H+ + NADH + trans-3-cis-11-vacceoyl-[acyl-carrier protein]_C29H51N2O8PRS → NAD+_C21H27N7O14P2 + cis-octadec-11-enoyl-[acyl-carrier protein] (n-C18:1)_C29H53N2O8PRS | cytosol | 1.3.1.9 | - | -
EAR161x: Enoyl-[acyl-carrier-protein] reductase (NADH) (n-C16:1) | H+ + NADH + trans-3-cis-9-palmitoleoyl-[acyl-carrier protein]_C27H47N2O8PRS → NAD+_C21H27N7O14P2 + cis-hexadec-9-enoyl-[acyl-carrier protein] (n-C16:1)_C27H49N2O8PRS | cytosol | 1.3.1.9 | - | -
EAR141x: Enoyl-[acyl-carrier-protein] reductase (NADH) (n-C14:1) | H+ + trans-3-cis-7-myristoleoyl-[acyl-carrier protein]_C25H43N2O8PRS + NADH → NAD+_C21H27N7O14P2 + cis-tetradec-7-enoyl-[acyl-carrier protein] (n-C14:1)_C25H45N2O8PRS | cytosol | 1.3.1.9 | - | -
EAR121x: Enoyl-[acyl-carrier-protein] reductase (NADH) (n-C12:1) | H+ + NADH + trans-3-cis-5-dodecenoyl-[acyl-carrier protein]_C23H39N2O8PRS → NAD+_C21H27N7O14P2 + cis-dodec-5-enoyl-[acyl-carrier protein] (n-C12:1)_C23H41N2O8PRS | cytosol | 1.3.1.9 | - | -
EAR160y: Enoyl-[acyl-carrier-protein] reductase (NADPH) (n-C16:0) | trans-Hexadec-2-enoyl-[acyl-carrier protein]_C27H49N2O8PRS + H+ + NADPH_C21H30N7O17P3 → NADP+_C21H28N7O17P3 + Palmitoyl-ACP (n-C16:0ACP)_C27H51N2O8PRS | cytosol | 1.3.1.10 | - | -
3OAS100: 3-oxoacyl-[acyl-carrier-protein] synthase (n-C10:0) | Octanoyl-ACP (n-C8:0ACP)_C19H35N2O8PRS + H+ + Malonyl-[acyl-carrier protein]_C14H22N2O10PRS → acyl carrier protein_C11H21N2O7PRS + 3-Oxodecanoyl-[acyl-carrier protein]_C21H37N2O9PRS + CO2_CO2 | cytosol | 2.3.1.86 | - | -
EAR80x: Enoyl-[acyl-carrier-protein] reductase (NADH) (n-C8:0) | trans-Oct-2-enoyl-[acyl-carrier protein]_C19H33N2O8PRS + H+ + NADH → Octanoyl-ACP (n-C8:0ACP)_C19H35N2O8PRS + NAD+_C21H27N7O14P2 | cytosol | 2.3.1.- | - | -
EAR60y: Enoyl-[acyl-carrier-protein] reductase (NADPH) (n-C6:0) | H+ + NADPH_C21H30N7O17P3 + trans-Hex-2-enoyl-[acyl-carrier protein]_C17H29N2O8PRS → NADP+_C21H28N7O17P3 + Hexanoyl-ACP (n-C6:0ACP)_C17H31N2O8PRS | cytosol | 2.3.1.86 | - | -
EAR40y: Enoyl-[acyl-carrier-protein] reductase (NADPH) (n-C4:0) | H+ + NADPH_C21H30N7O17P3 + But-2-enoyl-[acyl-carrier protein]_C15H25N2O8PRS → NADP+_C21H28N7O17P3 + Butyryl-ACP (n-C4:0ACP)_C15H27N2O8PRS | cytosol | 2.3.1.86 | - | -
GALUi: UTP-glucose-1-phosphate uridylyltransferase (irreversible) | UTP + H+ + D-Glucose 1-phosphate → UDPglucose_C15H24N2O17P2 + Diphosphate_H4O7P2 | cytosol | 2.7.7.64, 2.7.7.9 | - | -
G1PACT: Glucosamine-1-phosphate N-acetyltransferase | D-Glucosamine 1-phosphate + Acetyl-CoA_C23H38N7O17P3S → H+ + Coenzyme A_C21H36N7O16P3S + N-Acetyl-D-glucosamine 1-phosphate_C8H14NO9P | cytosol | 2.3.1.157, 2.3.1.4 | - | -
UAGDP: UDP-N-acetylglucosamine diphosphorylase | UTP + H+ + N-Acetyl-D-glucosamine 1-phosphate_C8H14NO9P → UDP-N-acetyl-D-glucosamine + Diphosphate_H4O7P2 | cytosol | 2.7.7.23 | - | -
UAGCVT: UDP-N-acetylglucosamine 1-carboxyvinyltransferase | Phosphoenolpyruvate_C3H5O6P + UDP-N-acetyl-D-glucosamine → Phosphate_H3O4P + UDP-N-acetyl-3-O-(1-carboxyvinyl)-D-glucosamine_C20H29N3O19P2 | cytosol | 2.5.1.7 | - | -
UAPGR: UDP-N-acetylenolpyruvoylglucosamine reductase | H+ + NADPH_C21H30N7O17P3 + UDP-N-acetyl-3-O-(1-carboxyvinyl)-D-glucosamine_C20H29N3O19P2 → NADP+_C21H28N7O17P3 + UDP-N-acetylmuramate_C20H31N3O19P2 | cytosol | 1.3.1.98 | - | -
UAMAS: UDP-N-acetylmuramoyl-L-alanine synthetase | L-Alanine + UDP-N-acetylmuramate_C20H31N3O19P2 + ATP → H+ + Phosphate_H3O4P + UDP-N-acetylmuramoyl-L-alanine + ADP_C10H15N5O10P2 | cytosol | 6.3.2.8 | - | -
UAMAGS: UDP-N-acetylmuramoyl-L-alanyl-D-glutamate synthetase | ATP + UDP-N-acetylmuramoyl-L-alanine + D-Glutamate_C5H9NO4 → H+ + UDP-N-acetylmuramoyl-L-alanyl-D-glutamate_C28H43N5O23P2 + Phosphate_H3O4P + ADP_C10H15N5O10P2 | cytosol | 6.3.2.9 | - | -
UAAGDS: UDP-N-acetylmuramoyl-L-alanyl-D-glutamyl-meso-2,6-diaminopimelate synthetase | ATP + UDP-N-acetylmuramoyl-L-alanyl-D-glutamate_C28H43N5O23P2 + meso-2,6-Diaminoheptanedioate_C7H14N2O4 → H+ + Phosphate_H3O4P + ADP_C10H15N5O10P2 + UDP-N-acetylmuramoyl-L-alanyl-D-gamma-glutamyl-meso-2,6-diaminopimelate_C35H55N7O26P2 | cytosol | 6.3.2.13 | - | -
FACOAL161t2pp: Fatty-acid-CoA ligase (hexadecenoate transport via vectoral Co-A coupling) | Coenzyme A_C21H36N7O16P3S [cytosol] + H+ [extra Cellular] + ATP [cytosol] + Hexadecenoate (n-C16:1)_C16H29O2 [extra Cellular] → AMP [cytosol] + H+ [cytosol] + Hexadecenoyl-CoA (n-C16:1CoA)_C37H60N7O17P3S [cytosol] + Diphosphate_H4O7P2 [cytosol] | several | - | - | -
FACOAL60t2pp: Fatty-acid-CoA ligase (hexanoate transport via vectoral Co-A coupling) | Coenzyme A_C21H36N7O16P3S [cytosol] + H+ [extra Cellular] + ATP [cytosol] + Hexanoate (n-C6:0) [extra Cellular] → AMP [cytosol] + H+ [cytosol] + Diphosphate_H4O7P2 [cytosol] + Hexanoyl-CoA (n-C6:0CoA)_C27H46N7O17P3S [cytosol] | several | - | - | -
FACOAL160t2pp: Fatty-acid-CoA ligase (hexadecanoate transport via vectoral Co-A coupling) | Hexadecanoate (n-C16:0) [extra Cellular] + Coenzyme A_C21H36N7O16P3S [cytosol] + H+ [extra Cellular] + ATP [cytosol] → AMP [cytosol] + H+ [cytosol] + Palmitoyl-CoA (n-C16:0CoA) [cytosol] + Diphosphate_H4O7P2 [cytosol] | several | - | - | -
FACOAL140t2pp: Fatty-acid-CoA ligase (tetradecanoate transport via vectoral Co-A coupling) | Coenzyme A_C21H36N7O16P3S [cytosol] + tetradecanoate (n-C14:0)_C14H28O2 [extra Cellular] + H+ [extra Cellular] + ATP [cytosol] → AMP [cytosol] + H+ [cytosol] + Tetradecanoyl-CoA (n-C14:0CoA) [cytosol] + Diphosphate_H4O7P2 [cytosol] | several | - | - | -
FACOAL120t2pp: Fatty-acid-CoA ligase (dodecanoate transport via vectoral Co-A coupling) | Coenzyme A_C21H36N7O16P3S [cytosol] + H+ [extra Cellular] + ATP [cytosol] + Dodecanoate (n-C12:0)_C12H24O2 [extra Cellular] → AMP [cytosol] + H+ [cytosol] + Dodecanoyl-CoA (n-C12:0CoA) [cytosol] + Diphosphate_H4O7P2 [cytosol] | several | - | - | -
FACOAL141t2pp: Fatty-acid-CoA ligase (tetradecenoate transport via vectoral Co-A coupling) | Coenzyme A_C21H36N7O16P3S [cytosol] + H+ [extra Cellular] + ATP [cytosol] + tetradecenoate (n-C14:1)_C14H25O2 [extra Cellular] → AMP [cytosol] + H+ [cytosol] + Tetradecenoyl-CoA (n-C14:1CoA)_C35H56N7O17P3S [cytosol] + Diphosphate_H4O7P2 [cytosol] | several | - | - | -
FACOAL80t2pp: Fatty-acid-CoA ligase (octanoate transport via vectoral Co-A coupling) | octanoate (n-C8:0) [extra Cellular] + Coenzyme A_C21H36N7O16P3S [cytosol] + H+ [extra Cellular] + ATP [cytosol] → AMP [cytosol] + H+ [cytosol] + Diphosphate_H4O7P2 [cytosol] + Octanoyl-CoA (n-C8:0CoA) [cytosol] | several | - | - | -
FACOAL180t2pp: Fatty-acid-CoA ligase (octadecanoate transport via vectoral Co-A coupling) | Coenzyme A_C21H36N7O16P3S [cytosol] + H+ [extra Cellular] + ATP [cytosol] + octadecanoate (n-C18:0) [extra Cellular] → AMP [cytosol] + H+ [cytosol] + Diphosphate_H4O7P2 [cytosol] + Stearoyl-CoA (n-C18:0CoA) [cytosol] | several | - | - | -
FACOAL181t2pp: Fatty-acid-CoA ligase (octadecenoate transport via vectoral Co-A coupling) | Coenzyme A_C21H36N7O16P3S [cytosol] + H+ [extra Cellular] + ATP [cytosol] + octadecenoate (n-C18:1)_C18H33O2 [extra Cellular] → AMP [cytosol] + H+ [cytosol] + Diphosphate_H4O7P2 [cytosol] + Octadecenoyl-CoA (n-C18:1CoA)_C39H64N7O17P3S [cytosol] | several | - | - | -
FACOAL100t2pp: Fatty-acid-CoA ligase (decanoate transport via vectoral Co-A coupling) | Coenzyme A_C21H36N7O16P3S [cytosol] + H+ [extra Cellular] + ATP [cytosol] + Decanoate (n-C10:0)_C10H20O2 [extra Cellular] → AMP [cytosol] + H+ [cytosol] + Diphosphate_H4O7P2 [cytosol] + Decanoyl-CoA (n-C10:0CoA)_C31H54N7O17P3S [cytosol] | several | - | - | -
UDPGALM: UDPgalactopyranose mutase | UDPgalactose → UDP-D-galacto-1,4-furanose_C15H22N2O17P2 | cytosol | 5.4.99.9 | - | -